One subsystem of Skeletal Muscle ['T1(81446)'] (ACabbia/tissueModels-distance), a genome-scale metabolic model of an organism or community that the file does not name: 24 reactions and 50 genes.
The model file names no subsystems; reactions are grouped by the subsystem or pathway that their identifiers have in BiGG, VMH, KEGG or MetaCyc, so a group may be only a fragment of its pathway.

reaction | equation | compartment | EC | gene rule | PMID
Diacylglycerol phosphate kinase (homo sapiens) | ATP(4-) + diglyceride <=> ADP(3-) + H+ + phosphatidate(2-) | cytoplasm | - | HGNC:2849 or HGNC:2850 or HGNC:2851 or HGNC:2852 or HGNC:2853 or HGNC:2854 or HGNC:2855 or HGNC:2856 or HGNC:2857 | -
phosphatidate cytidylyltransferase | CTP(4-) + H+ + phosphatidate(2-) => CDP-diacylglycerol(2-) + diphosphate(3-) | cytoplasm | - | HGNC:1800 or HGNC:1801 | -
phosphatidylinositol synthase (Homo sapiens) | CDP-diacylglycerol(2-) + myo-inositol <=> CMP(2-) + H+ + 1-phosphatidyl-1D-myo-inositol(1-) | cytoplasm | - | HGNC:1769 | -
phosphatidylinositol 4-kinase | ATP(4-) + 1-phosphatidyl-1D-myo-inositol(1-) => ADP(3-) + H+ + 1-phosphatidyl-1D-myo-inositol 4-phosphate(3-) | cytoplasm | - | HGNC:30031 or HGNC:8983 or HGNC:8984 | -
phosphatidylinositol 4-phosphate 5-kinase | ATP(4-) + 4 H+ + 1-phosphatidyl-1D-myo-inositol 4-phosphate(3-) => ADP(3-) + 1-phosphatidyl-1D-myo-inositol 4,5-bisphosphate | cytoplasm | - | HGNC:23785 or HGNC:23785 or HGNC:8994 or HGNC:8996 or HGNC:8995 or HGNC:23785 | -
phosphatidyl-CMP: glycerophosphate phosphatidyltransferase | CDP-diacylglycerol(2-) + sn-glycerol 3-phosphate(2-) + 2 H+ => CMP(2-) + phosphatidylglycerol phosphate | cytoplasm | - | HGNC:30029 | -
Phosphatidylglycerol phosphate phosphatase (homo sapiens) | H2O + phosphatidylglycerol phosphate => 3 H+ + phosphatidylglycerol(1-) + phosphate | cytoplasm | - | HGNC:26965 | -
RE3301 | H2O + phosphatidyl-L-serine(1-) <=> H+ + phosphatidate(2-) + L-serine | cytoplasm | - | HGNC:9068 | -
Phosphatidylserine synthase homo sapiens | phosphatidylcholine + L-serine <=> choline + phosphatidyl-L-serine(1-) | cytoplasm | - | HGNC:9587 | -
Choline kinase | ATP(4-) + choline => ADP(3-) + choline phosphate(1-) + H+ | cytoplasm | 2.7.1.32 | HGNC:1937 or HGNC:1938 | -
choline phosphate cytididyltransferase | choline phosphate(1-) + CTP(4-) + H+ => CDP-choline + diphosphate(3-) | cytoplasm | 2.7.7.15 | HGNC:8754 or HGNC:8755 | -
choline phosphotransferase | CDP-choline + diglyceride => CMP(2-) + H+ + phosphatidylcholine | cytoplasm | - | HGNC:17852 or HGNC:24289 | -
choline phosphatase | H2O + phosphatidylcholine => choline + H+ + phosphatidate(2-) | cytoplasm | - | HGNC:9067 or HGNC:9068 | -
phospholipase A2 | H2O + phosphatidylcholine => fatty acid anion + H+ + 1-lysophosphatidylcholine | cytoplasm | - | HGNC:17934 or HGNC:18554 or HGNC:24791 or HGNC:30040 or HGNC:9031 or HGNC:9035 or HGNC:9036 or HGNC:9038 or HGNC:9039 | -
Phosphatidylserine synthase homo sapiens | phosphatidylethanolamine + L-serine <=> ethanolaminium(1+) + phosphatidyl-L-serine(1-) | cytoplasm | - | HGNC:15463 | -
ethanolamine phosphate phosphatase | O-phosphonatoethanaminium(1-) + H2O => ethanolaminium(1+) + phosphate | cytoplasm | 3.1.3.75 | HGNC:16815 | -
glycerol-3-phosphate dehydrogenase (NAD) | sn-glycerol 3-phosphate(2-) + NAD(1-) <=> glycerone phosphate(2-) + H+ + NADH(2-) | cytoplasm | 1.1.1.8, 1.1.1.94 | HGNC:4455 | -
phospholipase A2 | H2O + phosphatidylcholine => fatty acid anion + H+ + 1-lysophosphatidylcholine | extracellular space | - | HGNC:13414 or HGNC:18554 or HGNC:30040 or HGNC:9029 or HGNC:9030 or HGNC:9031 or HGNC:9033 or HGNC:9038 | -
Phosphatidylserine decarboxylase | H+ + phosphatidyl-L-serine(1-) => CO2 + phosphatidylethanolamine | mitochondrion | - | HGNC:8999 | -
phosphatidylethanolamine N-methyltransferase | 3 S-adenosyl-L-methionine + phosphatidylethanolamine => 3 S-adenosyl-L-homocysteine + 3 H+ + phosphatidylcholine | mitochondrion | - | HGNC:8830 | -
choline phosphatase | H2O + phosphatidylcholine => choline + H+ + phosphatidate(2-) | mitochondrion | - | HGNC:9067 | -
phosphatidate cytidylyltransferase | CTP(4-) + H+ + phosphatidate(2-) => CDP-diacylglycerol(2-) + diphosphate(3-) | mitochondrion | - | HGNC:1800 or HGNC:1801 | -
Glycerol:NADP+ oxidoreductase Glycerolipid metabolism EC:1.1.1.2 EC:1.1.1.72 | glycerol + NADP(3-) <=> D-glyceraldehyde + H+ + NADPH(4-) | cytoplasm | - | HGNC:380 or HGNC:381 | -
S-Adenosyl-L-methionine:ethanolamine-phosphate N-methyltransferase Glycerophospholipid metabolism EC:2.1.1.103 | S-adenosyl-L-methionine + O-phosphonatoethanaminium(1-) <=> N-methylethanolaminium phosphate(1-) + S-adenosyl-L-homocysteine + H+ | cytoplasm | 2.1.1.103 | - | -

Subsystem: Glycerophospholipid metabolism